Staphylococcus_saprophyticus (RamanLab/Metabolic-Modelling-of-the-ISS-Microbiome): Alternate Carbon Metabolism
Organism: Staphylococcus saprophyticus
6 reactions and 9 genes.
The model file names no subsystems; reactions are grouped by the subsystem or pathway that their identifiers have in BiGG, VMH, KEGG or MetaCyc, so a group may be only a fragment of its pathway.

reaction | equation | compartment | EC | gene rule | PMID
rxn01133_c0: Acetyl-CoA:maltose O-acetyltransferase | Acetyl-CoA + Maltose => CoA + Acetyl-maltose | cytosol | 2.3.1.79 | NCTC7666_00327 | -
rxn00546_c0: D-Mannitol-1-phosphate:NAD+ 5-oxidoreductase | NAD + D-mannitol-1-phosphate <=> NADH + H+ + D-fructose-6-phosphate | cytosol | 1.1.1.17 | NCTC7666_00780 | -
rxn00547_c0: ATP:D-fructose 6-phosphotransferase | ATP + D-Fructose <=> ADP + H+ + D-fructose-6-phosphate | cytosol | 2.7.1.1, 2.7.1.4 | NCTC7666_00900 | -
rxn00559_c0: D-mannose-6-phosphate aldose-ketose-isomerase | D-mannose-6-phosphate <=> D-fructose-6-phosphate | cytosol | 5.3.1.8 | NCTC7666_00795 | -
rxn08025_c0: Arbutin 6-phosphate glucohydrolase | H2O + Arbutin-6P <=> D-glucose-6-phosphate + Quinol | cytosol | 3.2.1.86 | NCTC7666_00402 and NCTC7666_00518 | -
rxn00743_c0: Glycerone phosphate phosphohydrolase (alkaline optimum) | H2O + Glycerone-phosphate => Phosphate + Glycerone | cytosol | 3.1.3.2, 3.1.3.1 | NCTC7666_00628 and NCTC7666_02091 and NCTC7666_02390 | -